MetaCyc:L-arginine degradation VI (arginase 2 pathway) in an organism or community that the file does not name
Subsystem of Model Exported from COBRA Toolbox (emilpaulitz/PCM), a genome-scale metabolic model of an organism or community that the file does not name. It holds 6 reactions and 1 gene.

1. L-arginine amidinohydrolase, EC 3.5.3.1
   H2O, water + L-Arginine + 0.00931979 prot_Q9ZPF5 -> L-Ornithine + Urea  (chloroplast)
   Genes: At4g08870
   Note: Imported from aragem model, gpr from Uniprot

2. L-arginine amidinohydrolase (reversible), EC 3.5.3.1
   L-Ornithine + Urea + 0.00931979 prot_Q9ZPF5 -> H2O, water + L-Arginine  (chloroplast)
   Genes: At4g08870
   Note: Imported from aragem model, gpr from Uniprot

3. (spontaneous) (reversible)
   H2O, water + H+, proton + (S)-1-pyrroline-5-carboxylate -> L-glutamic  (chloroplast)

4. L-ornithine:2-oxo-acid aminotransferase (reversible), EC 2.6.1.13
   Glutamate + L-glutamic + 0.447505 prot_standard -> alpha-Ketoglutarate, 2-Oxoglutarate + L-Ornithine + H+, proton  (chloroplast)
   Note: Evidence and GPR from Uniprot or BRENDA

5. L-ornithine:2-oxo-acid aminotransferase, EC 2.6.1.13
   alpha-Ketoglutarate, 2-Oxoglutarate + L-Ornithine + H+, proton + 0.447505 prot_standard -> Glutamate + L-glutamic  (chloroplast)
   Note: Evidence and GPR from Uniprot or BRENDA

6. (spontaneous)
   L-glutamic -> H2O, water + H+, proton + (S)-1-pyrroline-5-carboxylate  (chloroplast)